guanosine ribonucleotides de novo biosynthesis in an organism or community that the file does not name
Subsystem of Core_model_1_0_0_alpha (Subasree514/Flux_Simulations), a genome-scale metabolic model of an organism or community that the file does not name. It holds 7 reactions.

1. GDPKIN-RXN:NIL (GDPKIN_RXN_c), EC 2.7.4.6
   ATP + GDP ⇌ GTP + ADP  (cytoplasm)

2. GDPKIN-RXN:NIL (GDPKIN_RXN_m), EC 2.7.4.6
   ATP + GDP ⇌ ADP + GTP  (mitochondrion)

3. GDPKIN-RXN:NIL (GDPKIN_RXN_p), EC 2.7.4.6
   GDP + ATP ⇌ GTP + ADP  (plastid)

4. GUANYL-KIN-RXN:Guanylate kinase (GUANYL_KIN_RXN_p), EC 2.7.4.8
   GMP + ATP → GDP + ADP  (plastid)

5. IMP-DEHYDROG-RXN:NIL (IMP_DEHYDROG_RXN_c), EC 1.1.1.205
   NAD + H2O + IMP → H+ + NADH + XANTHOSINE-5-PHOSPHATE  (cytoplasm)

6. GMP-SYN-GLUT-RXN:GMP synthetase (glutamine-hydrolysing) (GMP_SYN_GLUT_RXN_c), EC 6.3.5.2
   L-Glutamine + ATP + XANTHOSINE-5-PHOSPHATE + H2O → 2 H+ + L-Glutamate + PPi + GMP + AMP  (cytoplasm)

7. GUANYL-KIN-RXN:Guanylate kinase (GUANYL_KIN_RXN_c), EC 2.7.4.8
   ATP + GMP → ADP + GDP  (cytoplasm)